One subsystem of Path2Models BMID000000142592, a genome-scale metabolic model of Leuconostoc carnosum (strain JB16): 3 reactions and 1 gene.
The model assigns no subsystems; reactions are grouped by the KEGG pathway of their KEGG reaction, so a group may be only a fragment of its pathway. Arrows are two-way because the pipeline did not curate directions.

1. L-Valine:2-oxoglutarate aminotransferase, EC 2.6.1.42, 2.6.1.6
   3-methyl-2-oxobutanoate + L-glutamate <-> L-valine zwitterion + 2-oxoglutarate  (intracellular)
   Genes: C270_03365

2. L-Isoleucine:2-oxoglutarate aminotransferase, EC 2.6.1.42, 2.6.1.67
   2-oxoglutarate + L-isoleucine zwitterion <-> (S)-3-methyl-2-oxovalerate + L-glutamate  (intracellular)
   Genes: C270_03365

3. L-Leucine:2-oxoglutarate aminotransferase, EC 2.6.1.42, 2.6.1.6, 2.6.1.67
   4-methyl-2-oxopentanoate + L-glutamate <-> L-leucine zwitterion + 2-oxoglutarate  (intracellular)
   Genes: C270_03365

Subsystem: Glucosinolate biosynthesis